1200751.0 (lanl/friendlyNets): Starch and sucrose metabolism
Organism: Ruminococcaceae bacterium P7
7 reactions and 6 genes.
The model file names no subsystems; reactions are grouped by the subsystem or pathway that their identifiers have in BiGG, VMH, KEGG or MetaCyc, so a group may be only a fragment of its pathway.

reaction | equation | compartment | EC | gene rule | PMID
rxn00022_c0: maltose glucohydrolase | Maltose + H2O → 2 D-Glucose | cytosol | 3.2.1.20 | SCX04055.1 | -
rxn08127_c0: Amylomaltase (maltotetraose) | Maltose + Maltotetraose ⇌ D-Glucose + Maltopentaose | cytosol | 2.4.1.25, 2.4.1.8, 3.2.1.20 | SCX23876.1 | -
rxn01132_c0: Maltose:phosphate 1-beta-D-glucosyltransferase | Phosphate + Maltose ⇌ beta-D-Glucose 1-phosphate + D-Glucose | cytosol | 2.4.1.8 | SCX23885.1 | -
rxn08128_c0: Amylomaltase (maltopentaose) | Maltose + Maltopentaose ⇌ Maltohexaose + D-Glucose | cytosol | 2.4.1.25, 2.4.1.8, 3.2.1.20 | SCX23876.1 | -
rxn00606_c0: alpha,alpha-Trehalose-6-phosphate phosphoglucohydrolase | Trehalose 6-phosphate + H2O ⇌ D-glucose-6-phosphate + D-Glucose | cytosol | 3.2.1.122, 3.2.1.93 | SCX26679.1 | -
rxn08126_c0: Amylomaltase (maltotriose) | Amylotriose + Maltose ⇌ D-Glucose + Maltotetraose | cytosol | 2.4.1.25, 2.4.1.8, 3.2.1.20 | SCX23876.1 | -
rxn00695_c0: ATP:alpha-D-glucose-1-phosphate adenylyltransferase | ATP + Glucose-1-phosphate → ADPglucose + PPi | cytosol | 2.7.7.27 | SCX08363.1 and SCX08373.1 | -

Genes: SCX04055.1, SCX23876.1, SCX08363.1, SCX08373.1, SCX23885.1, SCX26679.1